# De Novo Triacylglycerol Biosynthesis TG(20:0/i-21:0/i-22:0) (SMP0102120, PW103160)

Organism: Mus musculus
Category: Metabolite Pathway / Metabolic
Propagated by homology from SMP0034358

## Description
A triglyceride (TG, triacylglycerol, TAG, or triacylglyceride) is an ester derived from glycerol and three fatty acids. Triglycerides are the main constituents of body fat in humans and other animals, as well as vegetable fat. They are also present in the blood to enable the bidirectional transference of adipose fat and blood glucose from the liver, and are a major component of human skin oils (Wikipedia). De novo biosynthesis of triglycerides is also known as the phosphatidic acid pathway, and it is mainly associated with the liver and adipose tissue. All membrane-localized enzymes are coloured dark green in the image. First, dihydroxyacetone phosphate (or glycerone phosphate) from glycolysis is used by the cytosolic enzyme glycerol-3-phosphate dehydrogenase [NAD(+)] to synthesize sn-glycerol 3-phosphate. Second, the mitochondrial outer membrane enzyme glycerol-3-phosphate acyltransferase esterifies an acyl-group to the sn-1 position of sn-glycerol 3-phosphate to form 1-acyl-sn-glycerol 3-phosphate (lysophosphatidic acid or LPA). The next three steps are localized to the endoplasmic reticulum membrane. The enzyme 1-acyl-sn-glycerol-3-phosphate acyltransferase converts LPA into phosphatidic acid (1,2-diacyl-sn-glycerol 3-phosphate) by esterifying an acyl-group to the sn-2 position of the glycerol backbone. Next, magnesium-dependent phosphatidate phosphatase catalyzes the conversion of phosphatidic acid into diacylglycerol. Last, the enzyme diacylglycerol O-acyltransferase synthesizes triacylglycerol from diacylglycerol and a fatty acyl-CoA.

## Proteins
Diacylglycerol O-acyltransferase 1 (Dgat1, Q9Z2A7); Glycerol-3-phosphate acyltransferase 1, mitochondrial (Gpam, Q61586); Phosphatidate phosphatase LPIN1 (Lpin1, Q91ZP3); 1-acyl-sn-glycerol-3-phosphate acyltransferase beta (Agpat2, Q8K3K7); Glycerol-3-phosphate dehydrogenase [NAD(+)], cytoplasmic (Gpd1, P13707)

## Metabolites
Coenzyme A; DG(20:0/i-21:0/0:0); Dihydroxyacetone phosphate; Eicosanoyl-CoA; Glycerol 3-phosphate; Hydrogen Ion; Isodocosanoyl-CoA; Isoheneicosanoyl-CoA; LPA(20:0/0:0); NAD; NADH; PA(20:0/i-21:0); Phosphate; TG(20:0/i-21:0/i-22:0); Water

## Steps
1. NADH + Dihydroxyacetone phosphate + Hydrogen Ion => NAD + Glycerol 3-phosphate; catalysed by Glycerol-3-phosphate dehydrogenase [NAD(+)], cytoplasmic (Gpd1)
2. Eicosanoyl-CoA + Glycerol 3-phosphate => Coenzyme A + LPA(20:0/0:0); catalysed by Glycerol-3-phosphate acyltransferase 1, mitochondrial (Gpam)
3. Transport: LPA(20:0/0:0) [Mitochondrial Outer Membrane] => LPA(20:0/0:0) [Endoplasmic Reticulum Membrane]
4. LPA(20:0/0:0) + Isoheneicosanoyl-CoA => Coenzyme A + PA(20:0/i-21:0); catalysed by 1-acyl-sn-glycerol-3-phosphate acyltransferase beta (Agpat2)
5. Water + PA(20:0/i-21:0) => DG(20:0/i-21:0/0:0) + Phosphate; catalysed by Phosphatidate phosphatase LPIN1 (Lpin1)
6. Isodocosanoyl-CoA + DG(20:0/i-21:0/0:0) => Coenzyme A + TG(20:0/i-21:0/i-22:0); catalysed by Diacylglycerol O-acyltransferase 1 (Dgat1)

## Linked pathways
Glycolysis via Dihydroxyacetone phosphate

## References
PMID 8944226, PMID 3027100, PMID 3755721, PMID 3015943, PMID 11792863, PMID 11138012, PMID 16141072